Biosynthesis of secondary metabolites - Trichosporon asahii var. asahii (part 3 of 3)
KEGG pathway tasa01110
Organism: Trichosporon asahii var. asahii (Eukaryotes > Fungi > Basidiomycetes > Tremellomycetes)
Projected from a reference pathway through KEGG orthologs, so not all of it need apply to this organism.

Further reactions
* 2-Polyprenyl-3-methyl-6-methoxy-1,4-benzoquinone <=> 2-Polyprenyl-3-methyl-5-hydroxy-6-methoxy-1,4-benzoquinone. 2-Polyprenyl-3-methyl-6-methoxy-1,4-benzoquinone + Reduced acceptor + Oxygen <=> 2-Polyprenyl-3-methyl-5-hydroxy-6-methoxy-1,4-benzoquinone + Acceptor + H2O (R08775, EC 1.14.13.-). Catalysed by 3-demethoxyubiquinol 3-hydroxylase: A1Q1_00940.
* 2-Polyprenyl-3-methyl-5-hydroxy-6-methoxy-1,4-benzoquinone <=> Ubiquinone. 2-Polyprenyl-3-methyl-5-hydroxy-6-methoxy-1,4-benzoquinone + S-Adenosyl-L-methionine <=> Ubiquinone + S-Adenosyl-L-homocysteine (R08781, EC 2.1.1.64). Catalysed by polyprenyldihydroxybenzoate methyltransferase / 3-demethylubiquinol 3-O-methyltransferase: A1Q1_00080.
* 2-Polyprenyl-3-methyl-6-methoxy-1,4-benzoquinone <=> 2-Polyprenyl-3-methyl-5-hydroxy-6-methoxy-1,4-benzoquinone. 2-Polyprenyl-3-methyl-6-methoxy-1,4-benzoquinone + NADH + Oxygen <=> 2-Polyprenyl-3-methyl-5-hydroxy-6-methoxy-1,4-benzoquinone + NAD+ + H2O (R13408, EC 1.14.13.253). Catalysed by 3-demethoxyubiquinone 3-hydroxylase (NADH): A1Q1_00940.
* D-Fructose 6-phosphate <=> D-Fructose 1,6-bisphosphate. ATP + D-Fructose 6-phosphate <=> ADP + D-Fructose 1,6-bisphosphate (R00756, EC 2.7.1.11). Catalysed by 6-phosphofructokinase 1: A1Q1_05826.
* D-Fructose 1,6-bisphosphate <=> Glycerone phosphate + D-Glyceraldehyde 3-phosphate (R01068, EC 4.1.2.13). Catalysed by fructose-bisphosphate aldolase, class II: A1Q1_01007, A1Q1_05058.
* D-Glyceraldehyde 3-phosphate <=> Glycerone phosphate (R01015, EC 5.3.1.1). Catalysed by triosephosphate isomerase (TIM): A1Q1_06712.
* D-Glyceraldehyde 3-phosphate <=> 3-Phospho-D-glyceroyl phosphate. D-Glyceraldehyde 3-phosphate + Orthophosphate + NAD+ <=> 3-Phospho-D-glyceroyl phosphate + NADH + H+ (R01061, EC 1.2.1.12). Catalysed by glyceraldehyde 3-phosphate dehydrogenase (phosphorylating): A1Q1_04479, A1Q1_05893.
* D-Glyceraldehyde 3-phosphate + D-Fructose 6-phosphate <=> D-Erythrose 4-phosphate + D-Xylulose 5-phosphate. D-Fructose 6-phosphate + D-Glyceraldehyde 3-phosphate <=> D-Erythrose 4-phosphate + D-Xylulose 5-phosphate (R01067, EC 2.2.1.1). Catalysed by transketolase: A1Q1_02710.
* D-Glyceraldehyde 3-phosphate + Sedoheptulose 7-phosphate <=> D-Xylulose 5-phosphate + D-Ribose 5-phosphate. Sedoheptulose 7-phosphate + D-Glyceraldehyde 3-phosphate <=> D-Ribose 5-phosphate + D-Xylulose 5-phosphate (R01641, EC 2.2.1.1). Catalysed by transketolase: A1Q1_02710.
* D-Ribose 5-phosphate <=> 5-Phospho-alpha-D-ribose 1-diphosphate. ATP + D-Ribose 5-phosphate <=> AMP + 5-Phospho-alpha-D-ribose 1-diphosphate (R01049, EC 2.7.6.1). Catalysed by ribose-phosphate pyrophosphokinase: A1Q1_04580, A1Q1_07668.
* D-Ribose 5-phosphate <=> D-Ribulose 5-phosphate (R01056, EC 5.3.1.6). Catalysed by ribose 5-phosphate isomerase A: A1Q1_01349; ribose 5-phosphate isomerase B: A1Q1_01008.
* D-Glyceraldehyde 3-phosphate + Sedoheptulose 7-phosphate <=> D-Erythrose 4-phosphate + D-Fructose 6-phosphate. Sedoheptulose 7-phosphate + D-Glyceraldehyde 3-phosphate <=> D-Erythrose 4-phosphate + D-Fructose 6-phosphate (R08575, EC 2.2.1.2). Catalysed by transaldolase: A1Q1_07909.
* D-Fructose 6-phosphate <=> D-Fructose 1,6-bisphosphate. D-Fructose 1,6-bisphosphate + H2O <=> D-Fructose 6-phosphate + Orthophosphate (R00762, EC 3.1.3.11). Catalysed by fructose-1,6-bisphosphatase I: A1Q1_05193.
* L-2-Aminoadipate <=> 2-Oxoadipate. L-2-Aminoadipate + 2-Oxoglutarate <=> 2-Oxoadipate + L-Glutamate (R01939, EC 2.6.1.39). Catalysed by aromatic amino acid aminotransferase I / 2-aminoadipate transaminase: A1Q1_00184, A1Q1_05529, A1Q1_06907, A1Q1_07720.
* 2-Oxoadipate <=> Glutaryl-CoA. 2-Oxoadipate + CoA + NAD+ <=> Glutaryl-CoA + CO2 + NADH + H+ (R01933, EC 1.2.1.-). Catalysed by dihydrolipoyl dehydrogenase: A1Q1_08097; 2-oxoglutarate dehydrogenase E2 component (dihydrolipoamide succinyltransferase): A1Q1_05138; 2-oxoadipate dehydrogenase E1 component: A1Q1_04236.
* Glutaryl-CoA <=> Crotonoyl-CoA. Glutaryl-CoA + Electron-transferring flavoprotein <=> Crotonoyl-CoA + Reduced electron-transferring flavoprotein + CO2 (R02488, EC 1.3.8.6). Catalysed by glutaryl-CoA dehydrogenase: A1Q1_06352, A1Q1_07372.
* L-2-Aminoadipate <=> L-2-Aminoadipate adenylate. L-2-Aminoadipate + ATP <=> L-2-Aminoadipate adenylate + Diphosphate (R03098, EC 1.2.1.95). Catalysed by L-2-aminoadipate reductase: A1Q1_01219.
* L-2-Aminoadipate adenylate <=> alpha-Aminoadipoyl-S-acyl enzyme. L-2-Aminoadipate adenylate + Holo-Lys2 <=> alpha-Aminoadipoyl-S-acyl enzyme + AMP (R04863, EC 1.2.1.95). Catalysed by L-2-aminoadipate reductase: A1Q1_01219.
* alpha-Aminoadipoyl-S-acyl enzyme <=> L-2-Aminoadipate 6-semialdehyde. alpha-Aminoadipoyl-S-acyl enzyme + NADPH + H+ <=> L-2-Aminoadipate 6-semialdehyde + Holo-Lys2 + NADP+ (R04390, EC 1.2.1.95). Catalysed by L-2-aminoadipate reductase: A1Q1_01219.
* L-2-Aminoadipate 6-semialdehyde <=> N6-(L-1,3-Dicarboxypropyl)-L-lysine. N6-(L-1,3-Dicarboxypropyl)-L-lysine + NAD+ + H2O <=> L-Glutamate + L-2-Aminoadipate 6-semialdehyde + NADH + H+ (R02313, EC 1.5.1.9). Catalysed by alpha-aminoadipic semialdehyde synthase: A1Q1_07452.
* N6-(L-1,3-Dicarboxypropyl)-L-lysine <=> L-Lysine. N6-(L-1,3-Dicarboxypropyl)-L-lysine + NAD+ + H2O <=> L-Lysine + 2-Oxoglutarate + NADH + H+ (R00715, EC 1.5.1.7). Catalysed by saccharopine dehydrogenase (NAD+, L-lysine forming): A1Q1_01558.
* N6-(L-1,3-Dicarboxypropyl)-L-lysine <=> L-Lysine. N6-(L-1,3-Dicarboxypropyl)-L-lysine + NADP+ + H2O <=> L-Lysine + 2-Oxoglutarate + NADPH + H+ (R00716, EC 1.5.1.8). Catalysed by alpha-aminoadipic semialdehyde synthase: A1Q1_07452.
* L-2-Aminoadipate 6-semialdehyde <=> N6-(L-1,3-Dicarboxypropyl)-L-lysine. N6-(L-1,3-Dicarboxypropyl)-L-lysine + NADP+ + H2O <=> L-Glutamate + L-2-Aminoadipate 6-semialdehyde + NADPH + H+ (R02315, EC 1.5.1.10). Catalysed by spermidine synthase / saccharopine dehydrogenase (NADP+, L-glutamate-forming): A1Q1_06672.
* L-2-Aminoadipate <=> L-2-Aminoadipate 6-semialdehyde. L-2-Aminoadipate 6-semialdehyde + NAD+ + H2O <=> L-2-Aminoadipate + NADH + H+ (R03102, EC 1.2.1.31). Catalysed by aldehyde dehydrogenase family 7 member A1: A1Q1_08027.
* L-2-Aminoadipate <=> L-2-Aminoadipate 6-semialdehyde. L-2-Aminoadipate 6-semialdehyde + NADP+ + H2O <=> L-2-Aminoadipate + NADPH + H+ (R03103, EC 1.2.1.31). Catalysed by aldehyde dehydrogenase family 7 member A1: A1Q1_08027.
* Cephalosporin C <=> (7R)-7-(5-Carboxy-5-oxopentanoyl)aminocephalosporinate. Cephalosporin C + H2O + Oxygen <=> (7R)-7-(5-Carboxy-5-oxopentanoyl)aminocephalosporinate + Ammonia + Hydrogen peroxide (R07400, EC 1.4.3.3). Catalysed by D-amino-acid oxidase: A1Q1_01063, A1Q1_03993.
* Indole <=> L-Tryptophan. L-Serine + Indole <=> L-Tryptophan + H2O (R00674, EC 4.2.1.20). Catalysed by tryptophan synthase beta chain: A1Q1_02459.
* S-Adenosyl-L-methionine <=> S-Adenosylmethioninamine. S-Adenosyl-L-methionine + H+ <=> S-Adenosylmethioninamine + CO2 (R00178, EC 4.1.1.50). Catalysed by S-adenosylmethionine decarboxylase: A1Q1_00850.
* L-Arginine <=> Urea + L-Ornithine. L-Arginine + H2O <=> L-Ornithine + Urea (R00551, EC 3.5.3.1). Catalysed by arginase: A1Q1_07445.
* Urea <=> Urea-1-carboxylate. ATP + Urea + HCO3- <=> ADP + Orthophosphate + Urea-1-carboxylate (R00774, EC 6.3.4.6). Catalysed by urea/guanidine carboxylase: A1Q1_06949.
* Prephenate <=> 3-(4-Hydroxyphenyl)pyruvate. Prephenate + NADP+ <=> 3-(4-Hydroxyphenyl)pyruvate + CO2 + NADPH + H+ (R01730, EC 1.3.1.13). Catalysed by prephenate dehydrogenase (NADP+): A1Q1_03504.
* Isocitrate <=> 2-Oxoglutarate. Isocitrate + NAD+ <=> 2-Oxoglutarate + CO2 + NADH + H+ (R00709, EC 1.1.1.41). Catalysed by isocitrate dehydrogenase (NAD+): A1Q1_00368, A1Q1_02074.
* Isocitrate <=> Oxalosuccinate. Isocitrate + NADP+ <=> Oxalosuccinate + NADPH + H+ (R01899, EC 1.1.1.42). Catalysed by isocitrate dehydrogenase: A1Q1_07008.
* Oxalosuccinate <=> 2-Oxoglutarate. Oxalosuccinate <=> 2-Oxoglutarate + CO2 (R00268, EC 1.1.1.42). Catalysed by isocitrate dehydrogenase: A1Q1_07008.
* (S)-Malate <=> Fumarate. (S)-Malate <=> Fumarate + H2O (R01082, EC 4.2.1.2). Catalysed by fumarate hydratase, class II: A1Q1_05521.
* D-Glucose 1-phosphate <=> alpha-D-Glucose 6-phosphate (R00959, EC 5.4.2.2). Catalysed by phosphoglucomutase: A1Q1_03359.
* alpha-D-Glucose 6-phosphate <=> beta-D-Glucose 6-phosphate (R02739, EC 5.1.3.15, 5.3.1.9). Catalysed by glucose-6-phosphate 1-epimerase: A1Q1_04932; glucose-6-phosphate isomerase: A1Q1_08228.
* beta-D-Glucose 6-phosphate <=> D-Glucono-1,5-lactone 6-phosphate. beta-D-Glucose 6-phosphate + NADP+ <=> D-Glucono-1,5-lactone 6-phosphate + NADPH + H+ (R02736, EC 1.1.1.363, 1.1.1.49). Catalysed by glucose-6-phosphate 1-dehydrogenase: A1Q1_07871.
* D-Glucono-1,5-lactone 6-phosphate <=> 6-Phospho-D-gluconate. D-Glucono-1,5-lactone 6-phosphate + H2O <=> 6-Phospho-D-gluconate (R02035, EC 3.1.1.31). Catalysed by 6-phosphogluconolactonase: A1Q1_01979, A1Q1_07879.
* 6-Phospho-D-gluconate <=> D-Ribulose 5-phosphate. 6-Phospho-D-gluconate + NADP+ <=> D-Ribulose 5-phosphate + CO2 + NADPH + H+ (R01528, EC 1.1.1.44). Catalysed by 6-phosphogluconate dehydrogenase: A1Q1_04933.
* 6-Phospho-D-gluconate <=> D-Ribulose 5-phosphate. 6-Phospho-D-gluconate + NAD+ <=> D-Ribulose 5-phosphate + CO2 + NADH + H+ (R10221, EC 1.1.1.343). Catalysed by 6-phosphogluconate dehydrogenase: A1Q1_04933.
* beta-D-Glucose 6-phosphate <=> D-Glucono-1,5-lactone 6-phosphate. beta-D-Glucose 6-phosphate + NAD+ <=> D-Glucono-1,5-lactone 6-phosphate + NADH + H+ (R10907, EC 1.1.1.363). Catalysed by glucose-6-phosphate 1-dehydrogenase: A1Q1_07871.
* alpha-D-Glucose 6-phosphate <=> beta-D-Fructose 6-phosphate (R02740, EC 5.3.1.9). Catalysed by glucose-6-phosphate isomerase: A1Q1_08228.
* alpha-D-Glucose 6-phosphate <=> D-Fructose 6-phosphate (R13199, EC 5.3.1.9). Catalysed by glucose-6-phosphate isomerase: A1Q1_08228.
* D-Glucose 1-phosphate <=> D-Glucose 6-phosphate (R08639, EC 5.4.2.2). Catalysed by phosphoglucomutase: A1Q1_03359.
* D-Glucose 6-phosphate <=> D-Glucose. ATP + D-Glucose <=> ADP + D-Glucose 6-phosphate (R00299, EC 2.7.1.1). Catalysed by hexokinase: A1Q1_08149, A1Q1_08185.
* D-Gluconic acid <=> 6-Phospho-D-gluconate. ATP + D-Gluconic acid <=> ADP + 6-Phospho-D-gluconate (R01737, EC 2.7.1.12). Catalysed by gluconokinase: A1Q1_01371.
* D-Glucose 6-phosphate <=> D-Fructose 6-phosphate (R00771, EC 5.3.1.9). Catalysed by glucose-6-phosphate isomerase: A1Q1_08228.
* D-Glucose 6-phosphate <=> 1D-myo-Inositol 3-phosphate (R07324, EC 5.5.1.4). Catalysed by myo-inositol-1-phosphate synthase: A1Q1_06288.
* 1D-myo-Inositol 3-phosphate <=> myo-Inositol. 1D-myo-Inositol 3-phosphate + H2O <=> myo-Inositol + Orthophosphate (R01187, EC 3.1.3.25). Catalysed by myo-inositol-1(or 4)-monophosphatase: A1Q1_04074, A1Q1_04557.
* Starch <=> D-Glucose 1-phosphate. Starch + Orthophosphate <=> Amylose + D-Glucose 1-phosphate (R02111, EC 2.4.1.1). Catalysed by glycogen phosphorylase: A1Q1_04453; glycogen debranching enzyme: A1Q1_04893.
* Starch <=> Maltose + Dextrin. Starch <=> Dextrin + Maltose (R02112, EC 3.2.1.1). Catalysed by alpha-amylase: A1Q1_01890, A1Q1_05719, A1Q1_06598.
* Maltodextrin <=> Maltose. Maltodextrin + H2O <=> Maltose (R11262, EC 3.2.1.1). Catalysed by alpha-amylase: A1Q1_01890, A1Q1_05719, A1Q1_06598.
* alpha,alpha-Trehalose <=> D-Glucose. alpha,alpha-Trehalose + H2O <=> 2 D-Glucose (R00010, EC 3.2.1.28). Catalysed by alpha,alpha-trehalase: A1Q1_03328, A1Q1_03730.
* L-Homoserine <=> O-Succinyl-L-homoserine. Succinyl-CoA + L-Homoserine <=> CoA + O-Succinyl-L-homoserine (R01777, EC 2.3.1.46). Catalysed by homoserine O-acetyltransferase/O-succinyltransferase: A1Q1_00654.
* O-Succinyl-L-homoserine <=> Succinate + L-Cystathionine. O-Succinyl-L-homoserine + L-Cysteine <=> L-Cystathionine + Succinate (R03260, EC 2.5.1.48). Catalysed by cystathionine gamma-synthase: A1Q1_00652.
* Succinate <=> Succinyl-CoA. GTP + Succinate + CoA <=> GDP + Orthophosphate + Succinyl-CoA (R00432, EC 6.2.1.4). Catalysed by succinyl-CoA synthetase alpha subunit: A1Q1_00225, A1Q1_01718; succinyl-CoA synthetase beta subunit: A1Q1_01065.
* Succinate <=> Succinyl-CoA. ITP + Succinate + CoA <=> IDP + Orthophosphate + Succinyl-CoA (R00727, EC 6.2.1.4). Catalysed by succinyl-CoA synthetase alpha subunit: A1Q1_00225, A1Q1_01718; succinyl-CoA synthetase beta subunit: A1Q1_01065.
* Succinate <=> Fumarate. Quinone + Succinate <=> Hydroquinone + Fumarate (R02164, EC 1.3.5.1). Catalysed by succinate dehydrogenase (ubiquinone) flavoprotein subunit: A1Q1_08198; succinate dehydrogenase (ubiquinone) iron-sulfur subunit: A1Q1_07510; succinate dehydrogenase (ubiquinone) cytochrome b560 subunit: A1Q1_00748; succinate dehydrogenase (ubiquinone) membrane anchor subunit: A1Q1_05032.
* L-Threonine <=> Glycine. L-Threonine <=> Glycine + Acetaldehyde (R00751, EC 4.1.2.48). Catalysed by threonine aldolase: A1Q1_00050, A1Q1_05253.
* L-Threonine <=> 2-Oxobutanoate. L-Threonine <=> 2-Oxobutanoate + Ammonia (R00996, EC 4.3.1.19). Catalysed by threonine dehydratase: A1Q1_00355.
* Fe-coproporphyrin III <=> Coproporphyrin III. Fe-coproporphyrin III + 2 H+ <=> Coproporphyrin III + Fe2+ (R11329, EC 4.99.1.9). Catalysed by protoporphyrin/coproporphyrin ferrochelatase: A1Q1_00872.
* Aminofructose 6-phosphate <=> Iminoerythrose 4-phosphate. Aminofructose 6-phosphate + D-Ribose 5-phosphate <=> Iminoerythrose 4-phosphate + Sedoheptulose 7-phosphate (R06590, EC 2.2.1.1). Catalysed by transketolase: A1Q1_02710.
* Cadaverine <=> 5-Aminopentanal. Cadaverine + H2O + Oxygen <=> 5-Aminopentanal + Ammonia + Hydrogen peroxide (R06740, EC 1.4.3.21). Catalysed by primary-amine oxidase: A1Q1_03416, A1Q1_04061.
* AMP <=> ADP. ADP + H2O <=> AMP + Orthophosphate (R00122, EC 3.6.1.5). Catalysed by Golgi apyrase: A1Q1_04439.
* AMP <=> ADP. ATP + AMP <=> 2 ADP (R00127, EC 2.7.4.3). Catalysed by adenylate kinase: A1Q1_00481; adenylate kinase: A1Q1_03816.
* AMP <=> IMP. AMP + H2O <=> IMP + Ammonia (R00181, EC 3.5.4.6). Catalysed by AMP deaminase: A1Q1_00494.
* IMP <=> 1-(5'-Phosphoribosyl)-5-formamido-4-imidazolecarboxamide. IMP + H2O <=> 1-(5'-Phosphoribosyl)-5-formamido-4-imidazolecarboxamide (R01127, EC 3.5.4.10). Catalysed by phosphoribosylaminoimidazolecarboxamide formyltransferase / IMP cyclohydrolase: A1Q1_07696.
* IMP <=> Xanthosine 5'-phosphate. IMP + NAD+ + H2O <=> Xanthosine 5'-phosphate + NADH + H+ (R01130, EC 1.1.1.205). Catalysed by IMP dehydrogenase: A1Q1_08173.
* Xanthosine 5'-phosphate <=> Xanthosine. Xanthosine 5'-phosphate + H2O <=> Xanthosine + Orthophosphate (R02719, EC 3.1.3.5). Catalysed by 5'-nucleotidase: A1Q1_04353.
* AMP <=> ADP. Nucleoside triphosphate + AMP <=> NDP + ADP (R00333, EC 2.7.4.10). Catalysed by nucleoside-triphosphate--adenylate kinase: A1Q1_08117.
* Sulfate <=> Adenylyl sulfate. ATP + Sulfate <=> Diphosphate + Adenylyl sulfate (R00529, EC 2.7.7.4). Catalysed by sulfate adenylyltransferase: A1Q1_02920.
* L-Asparagine <=> L-Aspartate. ATP + L-Aspartate + L-Glutamine + H2O <=> AMP + Diphosphate + L-Asparagine + L-Glutamate (R00578, EC 6.3.5.4). Catalysed by asparagine synthase (glutamine-hydrolysing): A1Q1_02573.
* Ethanol <=> Acetaldehyde. Ethanol + NADP+ <=> Acetaldehyde + NADPH + H+ (R00746, EC 1.1.1.2). Catalysed by alcohol dehydrogenase (NADP+): A1Q1_00885, A1Q1_01031, A1Q1_01800, A1Q1_02115, A1Q1_03363.
* Ethanol <=> Acetaldehyde. Ethanol + NAD+ <=> Acetaldehyde + NADH + H+ (R00754, EC 1.1.1.1). Catalysed by S-(hydroxymethyl)glutathione dehydrogenase / alcohol dehydrogenase: A1Q1_00023; alcohol dehydrogenase, propanol-preferring: A1Q1_03150, A1Q1_06331, A1Q1_08232.
* 5-Phosphoribosylamine <=> 5-Phospho-alpha-D-ribose 1-diphosphate. 5-Phosphoribosylamine + Diphosphate + L-Glutamate <=> L-Glutamine + 5-Phospho-alpha-D-ribose 1-diphosphate + H2O (R01072, EC 2.4.2.14). Catalysed by amidophosphoribosyltransferase: A1Q1_05072.
* L-Leucine <=> 4-Methyl-2-oxopentanoate. L-Leucine + 2-Oxoglutarate <=> 4-Methyl-2-oxopentanoate + L-Glutamate (R01090, EC 2.6.1.42). Catalysed by branched-chain amino acid aminotransferase: A1Q1_03407, A1Q1_05690.
* Butanoyl-CoA <=> Crotonoyl-CoA. Butanoyl-CoA + FAD <=> FADH2 + Crotonoyl-CoA (R01175, EC 1.3.3.6, 1.3.8.7). Catalysed by acyl-CoA oxidase: A1Q1_00543, A1Q1_00549, A1Q1_01228; acyl-CoA dehydrogenase: A1Q1_01716, A1Q1_04929, A1Q1_06533; short-chain 2-methylacyl-CoA dehydrogenase: A1Q1_02301.
* alpha-D-Glucose <=> beta-D-Glucose (R01602, EC 5.1.3.3). Catalysed by aldose 1-epimerase: A1Q1_06306.
* beta-D-Glucose <=> beta-D-Glucose 6-phosphate. ATP + beta-D-Glucose <=> ADP + beta-D-Glucose 6-phosphate (R01600, EC 2.7.1.1). Catalysed by hexokinase: A1Q1_08149, A1Q1_08185.
* alpha-D-Glucose <=> alpha-D-Glucose 6-phosphate. ATP + alpha-D-Glucose <=> ADP + alpha-D-Glucose 6-phosphate (R01786, EC 2.7.1.1). Catalysed by hexokinase: A1Q1_08149, A1Q1_08185.
* Homoisocitrate <=> 2-Oxoadipate. Homoisocitrate + NAD+ <=> 2-Oxoadipate + CO2 + NADH + H+ (R01934, EC 1.1.1.87). Catalysed by homoisocitrate dehydrogenase: A1Q1_01965.
* (S)-3-Hydroxybutanoyl-CoA <=> Acetoacetyl-CoA. (S)-3-Hydroxybutanoyl-CoA + NAD+ <=> Acetoacetyl-CoA + NADH + H+ (R01975, EC 1.1.1.35). Catalysed by 3-hydroxyacyl-CoA dehydrogenase: A1Q1_00338, A1Q1_03023, A1Q1_06701.
* 2-Hexaprenyl-3-methyl-5-hydroxy-6-methoxy-1,4-benzoquinone <=> Ubiquinone-6. 2-Hexaprenyl-3-methyl-5-hydroxy-6-methoxy-1,4-benzoquinone + S-Adenosyl-L-methionine <=> Ubiquinone-6 + S-Adenosyl-L-homocysteine (R02175, EC 2.1.1.64). Catalysed by polyprenyldihydroxybenzoate methyltransferase / 3-demethylubiquinol 3-O-methyltransferase: A1Q1_00080.
* N-Acetylornithine <=> N-Acetyl-L-glutamate 5-semialdehyde. N-Acetylornithine + 2-Oxoglutarate <=> N-Acetyl-L-glutamate 5-semialdehyde + L-Glutamate (R02283, EC 2.6.1.11). Catalysed by acetylornithine aminotransferase: A1Q1_00073.
* Prunasin <=> Mandelonitrile. Prunasin + H2O <=> Mandelonitrile + D-Glucose (R02558, EC 3.2.1.21). Catalysed by beta-glucosidase: A1Q1_05376; beta-glucosidase: A1Q1_01358, A1Q1_02185, A1Q1_02499.
* Prunasin <=> Amygdalin. Prunasin + D-Glucose <=> Amygdalin + H2O (R02985, EC 3.2.1.21). Catalysed by beta-glucosidase: A1Q1_05376; beta-glucosidase: A1Q1_01358, A1Q1_02185, A1Q1_02499.
* (S)-3-Hydroxybutanoyl-CoA <=> Crotonoyl-CoA. (S)-3-Hydroxybutanoyl-CoA <=> Crotonoyl-CoA + H2O (R03026, EC 4.2.1.17). Catalysed by enoyl-CoA hydratase: A1Q1_02505.
* (S)-2-Methylbutanoyl-CoA <=> 2-Methylbut-2-enoyl-CoA. (S)-2-Methylbutanoyl-CoA + Acceptor <=> 2-Methylbut-2-enoyl-CoA + Reduced acceptor (R03172, EC 1.3.8.5, 1.3.8.7). Catalysed by acyl-CoA dehydrogenase: A1Q1_01716, A1Q1_04929, A1Q1_06533; short-chain 2-methylacyl-CoA dehydrogenase: A1Q1_02301.
* Links (S)-2-Methylbutanoyl-CoA and CoA. (S)-2-Methylbutanoyl-CoA + Enzyme N6-(dihydrolipoyl)lysine <=> CoA + [Dihydrolipoyllysine-residue (2-methylpropanoyl)transferase] S-(2-methylbutanoyl)dihydrolipoyllysine (R03174, EC 2.3.1.168). Catalysed by 2-oxoisovalerate dehydrogenase E2 component (dihydrolipoyl transacylase): A1Q1_00444.
* 5-Phosphoribosylamine <=> 5'-Phosphoribosylglycinamide. ATP + 5-Phosphoribosylamine + Glycine <=> ADP + Orthophosphate + 5'-Phosphoribosylglycinamide (R04144, EC 6.3.4.13). Catalysed by phosphoribosylamine--glycine ligase / phosphoribosylformylglycinamidine cyclo-ligase: A1Q1_03360.
* 5'-Phosphoribosylglycinamide <=> 5'-Phosphoribosyl-N-formylglycinamide. 10-Formyltetrahydrofolate + 5'-Phosphoribosylglycinamide <=> Tetrahydrofolate + 5'-Phosphoribosyl-N-formylglycinamide (R04325, EC 2.1.2.2). Catalysed by phosphoribosylglycinamide formyltransferase: A1Q1_02730.
* 5'-Phosphoribosyl-N-formylglycinamide <=> 2-(Formamido)-N1-(5'-phosphoribosyl)acetamidine. ATP + 5'-Phosphoribosyl-N-formylglycinamide + L-Glutamine + H2O <=> ADP + Orthophosphate + 2-(Formamido)-N1-(5'-phosphoribosyl)acetamidine + L-Glutamate (R04463, EC 6.3.5.3). Catalysed by phosphoribosylformylglycinamidine synthase: A1Q1_08105.
* 2-(Formamido)-N1-(5'-phosphoribosyl)acetamidine <=> Aminoimidazole ribotide. ATP + 2-(Formamido)-N1-(5'-phosphoribosyl)acetamidine <=> ADP + Orthophosphate + Aminoimidazole ribotide (R04208, EC 6.3.3.1). Catalysed by phosphoribosylamine--glycine ligase / phosphoribosylformylglycinamidine cyclo-ligase: A1Q1_03360.
* 1-(5-Phospho-D-ribosyl)-5-amino-4-imidazolecarboxylate <=> Aminoimidazole ribotide. 1-(5-Phospho-D-ribosyl)-5-amino-4-imidazolecarboxylate <=> Aminoimidazole ribotide + CO2 (R04209, EC 4.1.1.21). Catalysed by phosphoribosylaminoimidazole carboxylase: A1Q1_06001.
* 1-(5'-Phosphoribosyl)-5-amino-4-(N-succinocarboxamide)-imidazole <=> 1-(5'-Phosphoribosyl)-5-amino-4-imidazolecarboxamide. 1-(5'-Phosphoribosyl)-5-amino-4-(N-succinocarboxamide)-imidazole <=> Fumarate + 1-(5'-Phosphoribosyl)-5-amino-4-imidazolecarboxamide (R04559, EC 4.3.2.2). Catalysed by adenylosuccinate lyase: A1Q1_00831.
* 1-(5'-Phosphoribosyl)-5-amino-4-imidazolecarboxamide <=> 1-(5'-Phosphoribosyl)-5-formamido-4-imidazolecarboxamide. 10-Formyltetrahydrofolate + 1-(5'-Phosphoribosyl)-5-amino-4-imidazolecarboxamide <=> Tetrahydrofolate + 1-(5'-Phosphoribosyl)-5-formamido-4-imidazolecarboxamide (R04560, EC 2.1.2.3). Catalysed by phosphoribosylaminoimidazolecarboxamide formyltransferase / IMP cyclohydrolase: A1Q1_07696.
* (2S,3S)-3-Hydroxy-2-methylbutanoyl-CoA <=> 2-Methylacetoacetyl-CoA. (2S,3S)-3-Hydroxy-2-methylbutanoyl-CoA + NAD+ <=> 2-Methylacetoacetyl-CoA + NADH + H+ (R04203, EC 1.1.1.35). Catalysed by 3-hydroxyacyl-CoA dehydrogenase: A1Q1_00338, A1Q1_03023, A1Q1_06701.
* (2S,3S)-3-Hydroxy-2-methylbutanoyl-CoA <=> 2-Methylbut-2-enoyl-CoA. (2S,3S)-3-Hydroxy-2-methylbutanoyl-CoA <=> 2-Methylbut-2-enoyl-CoA + H2O (R04204, EC 4.2.1.17). Catalysed by enoyl-CoA hydratase: A1Q1_02505.
* Homoisocitrate <=> (Z)-But-1-ene-1,2,4-tricarboxylate. Homoisocitrate <=> (Z)-But-1-ene-1,2,4-tricarboxylate + H2O (R04371, EC 4.2.1.36). Catalysed by homoaconitate hydratase: A1Q1_04925.
* Lathosterol <=> 7-Dehydrocholesterol. Lathosterol + 2 Ferrocytochrome b5 + Oxygen + 2 H+ <=> 7-Dehydrocholesterol + 2 Ferricytochrome b5 + 2 H2O (R07215, EC 1.14.19.20). Catalysed by Delta7-sterol 5-desaturase: A1Q1_03320.
* Very-long-chain (3R)-3-hydroxyacyl-CoA <=> Very-long-chain 3-oxoacyl-CoA. Very-long-chain (3R)-3-hydroxyacyl-CoA + NADP+ <=> Very-long-chain 3-oxoacyl-CoA + NADPH + H+ (R10826, EC 1.1.1.330). Catalysed by 17beta-estradiol 17-dehydrogenase / very-long-chain 3-oxoacyl-CoA reductase: A1Q1_07306.
* Very-long-chain trans-2,3-dehydroacyl-CoA <=> Very-long-chain acyl-CoA. Very-long-chain acyl-CoA + NADP+ <=> Very-long-chain trans-2,3-dehydroacyl-CoA + NADPH + H+ (R10828, EC 1.3.1.93). Catalysed by very-long-chain enoyl-CoA reductase: A1Q1_00775.
* UDP-glucose <=> D-Glucose 1-phosphate. UTP + D-Glucose 1-phosphate <=> Diphosphate + UDP-glucose (R00289, EC 2.7.7.9). Catalysed by UTP--glucose-1-phosphate uridylyltransferase: A1Q1_07213.
* UDP-glucose <=> Amylose. UDP-glucose + Amylose <=> UDP + Amylose (R00292, EC 2.4.1.11). Catalysed by glycogen synthase: A1Q1_02049; glycogenin: A1Q1_01940.
* D-Fructose <=> D-Fructose 6-phosphate. ATP + D-Fructose <=> ADP + D-Fructose 6-phosphate (R00760, EC 2.7.1.1). Catalysed by hexokinase: A1Q1_08149, A1Q1_08185.
* Sucrose <=> D-Fructose. Sucrose + H2O <=> D-Fructose + D-Glucose (R00801, EC 3.2.1.20). Catalysed by alpha-glucosidase: A1Q1_00423, A1Q1_05480, A1Q1_05913.
* UDP-glucose <=> alpha,alpha'-Trehalose 6-phosphate. UDP-glucose + alpha-D-Glucose 6-phosphate <=> UDP + alpha,alpha'-Trehalose 6-phosphate (R02737, EC 2.4.1.15). Catalysed by trehalose 6-phosphate synthase: A1Q1_01939; trehalose 6-phosphate synthase/phosphatase: A1Q1_07960.
* alpha,alpha'-Trehalose 6-phosphate <=> alpha,alpha-Trehalose. alpha,alpha'-Trehalose 6-phosphate + H2O <=> alpha,alpha-Trehalose + Orthophosphate (R02778, EC 3.1.3.12). Catalysed by trehalose 6-phosphate synthase/phosphatase: A1Q1_07960.
* (S)-3-Methyl-2-oxopentanoic acid + Enzyme N6-(lipoyl)lysine <=> [Dihydrolipoyllysine-residue (2-methylpropanoyl)transferase] S-(2-methylbutanoyl)dihydrolipoyllysine + CO2 (R04225, EC 1.2.4.4). Catalysed by 2-oxoisovalerate dehydrogenase E1 component subunit alpha: A1Q1_07686.
* Episterol + 2 Ferrocytochrome b5 + Oxygen + 2 H+ <=> 5,7,24(28)-Ergostatrienol + 2 Ferricytochrome b5 + 2 H2O (R07505). Catalysed by Delta7-sterol 5-desaturase: A1Q1_03320.
* Enzyme N6-(dihydrolipoyl)lysine + NAD+ <=> Enzyme N6-(lipoyl)lysine + NADH + H+ (R07618, EC 1.8.1.4). Catalysed by dihydrolipoyl dehydrogenase: A1Q1_08097.

Other genes on the map
* A1Q1_01116: pyruvate decarboxylase [K01568; EC 4.1.1.1]
* A1Q1_06560: pyruvate decarboxylase [K01568; EC 4.1.1.1]
* A1Q1_07542: isopenicillin N acyltransferase [K19200]

Modules complete in this genome
* Valine/isoleucine biosynthesis, pyruvate => valine / 2-oxobutanoate => isoleucine (M00019)
* Shikimate pathway, phosphoenolpyruvate + erythrose-4P => chorismate (M00022)
* Tryptophan biosynthesis, chorismate => tryptophan (M00023)
* C10-C20 isoprenoid biosynthesis, non-plant eukaryotes (M00367)
* Histidine biosynthesis, PRPP => histidine (M00026)
* Glyoxylate cycle (M00012)
* Ergocalciferol biosynthesis, FPP => ergosterol/ergocalciferol (M00102)
* Heme biosynthesis, animals and fungi, glycine => heme (M00868)

Related pathways
* Glycolysis / Gluconeogenesis; Citrate cycle (TCA cycle); Pentose phosphate pathway; Ascorbate and aldarate metabolism; Steroid biosynthesis; Ubiquinone and other terpenoid-quinone biosynthesis; Arginine biosynthesis; Purine metabolism; Alanine, aspartate and glutamate metabolism; Glycine, serine and threonine metabolism; Monobactam biosynthesis; Cysteine and methionine metabolism; Valine, leucine and isoleucine degradation; Valine, leucine and isoleucine biosynthesis; Lysine biosynthesis; Penicillin and cephalosporin biosynthesis; Carbapenem biosynthesis; Histidine metabolism; Tryptophan metabolism; Phenylalanine, tyrosine and tryptophan biosynthesis; Phosphonate and phosphinate metabolism; Cyanoamino acid metabolism; Starch and sucrose metabolism; Glycerolipid metabolism; Glycerophospholipid metabolism; alpha-Linolenic acid metabolism; Glyoxylate and dicarboxylate metabolism; Butanoate metabolism; Riboflavin metabolism; Pantothenate and CoA biosynthesis; Porphyrin metabolism; Terpenoid backbone biosynthesis; Sesquiterpenoid and triterpenoid biosynthesis; Biosynthesis of various plant secondary metabolites
